KBase model GCF_000242455.2: genome-scale metabolic model of Singulisphaera acidiphila DSM 18658

The model has 1137 reactions, 1097 metabolites and 918 genes. Metabolites by compartment: cytosol 1034, extracellular space 63.
The model file names no subsystems; reactions are grouped by the subsystem or pathway that their identifiers have in BiGG, VMH, KEGG or MetaCyc, so a group may be only a fragment of its pathway.

Subsystems (reactions, genes):
- Reactions with no subsystem: 232, 254
- Glycerophospholipid metabolism: 86, 19
- Exchange and demand reactions: 66, 0
- Purine metabolism: 45, 54
- Fatty acid biosynthesis: 36, 51
- Porphyrin and chlorophyll metabolism: 36, 27
- Pyrimidine metabolism: 30, 33
- Transport: 27, 43
- Transport, Inner Membrane: 26, 23
- Arginine and proline metabolism: 23, 24
- Glycolysis / Gluconeogenesis: 21, 37
- Lipopolysaccharide biosynthesis: 18, 13
- Glycine, serine and threonine metabolism: 18, 33
- Fatty acid elongation: 17, 4
- Pentose phosphate pathway: 17, 27
- Phenylalanine, tyrosine and tryptophan biosynthesis: 17, 18
- Cysteine and methionine metabolism: 15, 16
- Alanine, aspartate and glutamate metabolism: 15, 31
- Oxidative Phosphorylation: 14, 16
- Folate biosynthesis: 13, 14
- Ubiquinone and other terpenoid-quinone biosynthesis: 13, 13
- Histidine metabolism: 12, 16
- Terpenoid backbone biosynthesis: 12, 10
- Nicotinate and nicotinamide metabolism: 12, 12
- Starch and sucrose metabolism: 11, 10
- Pantothenate and CoA biosynthesis: 11, 8
- Amino sugar and nucleotide sugar metabolism: 11, 29
- Citrate cycle (TCA cycle): 10, 14
- Lipopolysaccharide Biosynthesis / Recycling: 10, 0
- Riboflavin metabolism: 9, 5
- Glyoxylate and dicarboxylate metabolism: 9, 14
- Pyruvate metabolism: 9, 10
- Inorganic Ion Transport and Metabolism: 8, 17
- Propanoate metabolism: 8, 9
- One carbon pool by folate: 8, 7
- Valine, leucine and isoleucine biosynthesis: 8, 8
- Valine, leucine and isoleucine degradation: 8, 7
- Fructose and mannose metabolism: 7, 9
- Streptomycin biosynthesis: 7, 32
- Vitamin B6 metabolism: 7, 7
- Galactose metabolism: 7, 26
- Pentose and glucuronate interconversions: 6, 6
- Methane metabolism: 6, 8
- Phenylalanine metabolism: 6, 7
- Alternate Carbon Metabolism: 6, 8
- Lysine biosynthesis: 6, 4
- Tryptophan metabolism: 6, 5
- Cofactor and Prosthetic Group Biosynthesis: 5, 8
- beta-Alanine metabolism: 5, 9
- Thiamine metabolism: 5, 6
- Peptidoglycan biosynthesis: 5, 3
- Nitrogen metabolism: 4, 7
- Fatty Acid Degradation: 4, 4
- Biotin metabolism: 4, 5
- Glycerolipid metabolism: 4, 14
- Carotenoid biosynthesis: 3, 2
- Carbon fixation in photosynthetic organisms: 3, 6
- Sulfur metabolism: 3, 2
- Lysine degradation: 3, 4
- Glutathione metabolism: 3, 8
- D-Glutamine and D-glutamate metabolism: 3, 0
- Cysteine Metabolism: 2, 5
- glycerol-3-phosphate to cytochrome bo oxidase electron transfer: 2, 1
- Inositol phosphate metabolism: 2, 2
- Transport, extracellular: 2, 2
- Aminobenzoate degradation: 2, 8
- D-Alanine metabolism: 2, 1
- superpathway of chorismate metabolism: 2, 1
- Citric Acid Cycle: 2, 3
- Lipid A-core biosynthesis (E. coli K-12): 2, 2
- Benzoate degradation: 2, 2
- adenosylcobalamin biosynthesis II (aerobic): 2, 1
- aerobic respiration I (cytochrome c): 2, 4
- long-chain fatty acid activation: 2, 11
- Valine, leucine, and isoleucine metabolism: 2, 1
- Biosynthesis of siderophore group nonribosomal peptides: 1, 2
- superpathway of (Kdo)2-lipid A biosynthesis: 1, 1
- (aminomethyl)phosphonate degradation: 1, 1
- Methionine Metabolism: 1, 1
- Taurine and hypotaurine metabolism: 1, 3
- Amino acids and related molecules: 1, 1
- Transport, Vacuolar: 1, 0
- Purine and Pyrimidine Biosynthesis: 1, 2
- Cyanoamino acid metabolism: 1, 2
- Phosphonate and phosphinate metabolism: 1, 1
- glycerol degradation I: 1, 1
- catechol degradation to beta-ketoadipate: 1, 1
- Teichoic acid biosynthesis: 1, 1
- superpathway of phospholipid biosynthesis I (bacteria): 1, 2
- Peptidoglycan Metabolism: 1, 2
- Ascorbate and aldarate metabolism: 1, 1
- Lipoic acid metabolism: 1, 1
- superoxide radicals degradation: 1, 2
- choline-O-sulfate degradation: 1, 15
- Oxidoreduction of electron transfer metabolites: 1, 25
- rubber biosynthesis: 1, 1
- heterolactic fermentation: 1, 2
- ATP biosynthesis: 1, 8
- Butanoate metabolism: 1, 11
- Tyrosine metabolism: 1, 1
- superpathway of methylglyoxal degradation: 1, 1
- ophiobolin F biosynthesis: 1, 1
- enterobacterial common antigen biosynthesis: 1, 3
- Quinone Biosynthesis: 1, 1
- pyruvate to cytochrome bo oxidase electron transfer: 1, 1
- Methionine and cysteine metabolism: 1, 1
- Central Metabolism: 1, 2
- Carbon fixation pathways in prokaryotes: 1, 3
- superpathway of cytosolic glycolysis (plants), pyruvate dehydrogenase and TCA cycle: 1, 3
- Styrene degradation: 1, 1
- Nucleotide Metabolism: 1, 2
- arsenic detoxification (mammals): 1, 1
- superpathway of histidine, purine, and pyrimidine biosynthesis: 1, 2
- Transport, Outer Membrane Porin: 1, 1
- sedoheptulose bisphosphate bypass: 1, 3
- pyruvate fermentation to ethanol II: 1, 2
- pentose phosphate pathway (oxidative branch) I: 1, 2
- Fatty acid activation: 1, 11
- L-leucine degradation I: 1, 0
- Toluene degradation: 1, 0
- Fatty acid synthesis: 1, 0
- L-isoleucine degradation I: 1, 0
- Threonine and Lysine Metabolism: 1, 0
- Lipids: 1, 0
- L-lysine biosynthesis I: 1, 0

Biomass reaction GramNegativeBiomass auto biomass: 35.5403 H2O + 40.1102 ATP + 0.00309647 NAD + 0.00309647 NADP + 0.00309647 CoA + 0.00309647 FAD + 0.00309647 Pyridoxal phosphate + 0.00309647 S-Adenosyl-L-methionine + 0.219088 L-Glutamate + 0.00309647 Heme + 0.00309647 Mn2+ + 0.50987 Glycine + 0.00309647 Zn2+ + 0.427934 L-Alanine + 0.135407 GTP + 0.285438 L-Lysine + 0.200831 L-Aspartate + 0.00309647 GSH + 0.00309647 Sulfate + 0.246697 L-Arginine + 0.0841036 CTP + 0.219088 L-Glutamine + 0.179456 L-Serine + 0.00309647 TPP + 0.00309647 Cu2+ + 0.127801 L-Methionine + 0.0908319 UTP + 0.00309647 Ca2+ + 0.0472019 L-Tryptophan + 0.154519 L-Phenylalanine + 0.120677 L-Tyrosine + 0.0761465 L-Cysteine + 0.00309647 Tetrahydrofolate + 0.00309647 Cl- + 0.375389 L-Leucine + 0.0121101 dATP + 0.00309647 Putrescine + 0.0792636 L-Histidine + 0.184355 L-Proline + 0.200831 L-Asparagine + 0.00309647 Co2+ + 0.352233 L-Valine + 0.211073 L-Threonine + 0.00309647 Calomide + 0.00309647 10-Formyltetrahydrofolate + 0.00309647 K+ + 0.00309647 Riboflavin + 0.0199272 dGTP + 0.00309647 Mg + 0.00309647 Spermidine + 0.241799 L-Isoleucine + 0.00309647 5-Methyltetrahydrofolate + 0.0199272 dCTP + 0.0121101 TTP + 0.00309647 Siroheme + 0.0250106 Bactoprenyl diphosphate + 0.00309647 Fe2+ + 0.00309647 fe3 + 0.00309647 ACP + 0.00309647 2-Demethylmenaquinone 8 + 0.0250106 core oligosaccharide lipid A + 0.00309647 Menaquinone 8 + 0.010648 phosphatidylethanolamine dioctadecanoyl + 0.010648 Phosphatidylglycerol dioctadecanoyl + 0.00309647 Ubiquinone-8 + 0.0250106 Peptidoglycan polymer (n subunits) + 0.010648 Diisoheptadecanoylphosphatidylethanolamine + 0.010648 Dianteisoheptadecanoylphosphatidylethanolamine + 0.010648 Diisoheptadecanoylphosphatidylglycerol + 0.010648 Dianteisoheptadecanoylphosphatidylglycerol + 0.010648 Stearoylcardiolipin (B. subtilis) + 0.010648 Isoheptadecanoylcardiolipin (B. subtilis) + 0.010648 Anteisoheptadecanoylcardiolipin (B. subtilis) + Protein biosynthesis + DNA replication + RNA transcription => 40 ADP + 39.9969 Phosphate + 0.484593 PPi + 40 H+ + 0.00309647 Dimethylbenzimidazole + 0.00309647 Cobinamide + Biomass + 0.00309647 apo-ACP + 0.0250106 Peptidoglycan polymer (n-1 subunits)